Tryptophan metabolism in Bacillus cereus AH187 F4810 72
Subsystem of AGORA2 Bacillus cereus AH187 F4810 72, a genome-scale metabolic model of Bacillus cereus AH187 F4810 72, version 2.01. It holds 14 reactions and 23 genes.

reaction | equation | compartment | EC | gene rule | PMID
Acetyl Coenzyme A C-Acetyltransferase | 2 Acetyl-CoA <-> Acetoacetyl-CoA + CoA | cytosol | 2.3.1.9 | (6666666.58844.peg.4314 or 6666666.58844.peg.3826 or 6666666.58844.peg.5282) or (6666666.58844.peg.4314 or 6666666.58844.peg.3826 or 6666666.58844.peg.5282) or 6666666.58844.peg.5647 | -
anthranilate synthase | chorismate + L-glutamine -> anthranilate + L-glutamate + H+ + Pyruvate | cytosol | 4.1.3.27 | 405534.9.1579_1.peg or 405534.9.1580_2.peg | -
anthranilate phosphoribosyltransferase | anthranilate + 5-Phospho-alpha-D-ribose 1-diphosphate -> Diphosphate + N-(5-Phospho-D-ribosyl)anthranilate | cytosol | 2.4.2.18 | 405534.9.1581_5.peg | -
phosphoribosylanthranilate isomerase | N-(5-Phospho-D-ribosyl)anthranilate <-> 1-(2-Carboxyphenylamino)-1-deoxy-D-ribulose 5-phosphate | cytosol | 5.3.1.24 | 405534.9.1583_6.peg | -
indole-3-glycerol-phosphate synthase | 1-(2-Carboxyphenylamino)-1-deoxy-D-ribulose 5-phosphate + H+ -> C-(3-Indolyl)-glycerol 3-phosphate + CO2 + H2O | cytosol | 4.1.1.48 | 405534.9.1582_9.peg | -
tryptophan synthase (indoleglycerol phosphate) | C-(3-Indolyl)-glycerol 3-phosphate + L-serine -> Glyceraldehyde 3-phosphate + H2O + L-tryptophan | cytosol | 4.2.1.20 | 405534.9.1584_11.peg or 405534.9.1585_10.peg | -
Tryptophan 2-monooxygenase | O2 + L-tryptophan -> CO2 + H2O + Indole-3-acetamide | cytosol | 1.13.12.3 | 6666666.58844.peg.2310 or 6666666.58844.peg.2208 | -
L-Tryptophan:Oxygen 2, 3-Oxidoreductase (Decyclizing) | O2 + L-tryptophan -> N-formyl-L-kynurenine | cytosol | 1.13.11.11, 1.13.11.52 | 6666666.58844.peg.2986 | -
N-Formyl-L-Kynurenine Amidohydrolase | N-formyl-L-kynurenine + H2O -> L-kynurenine + Formate + H+ | cytosol | 3.5.1.9 | 6666666.58844.peg.703 or 6666666.58844.peg.2987 | -
tryptophan transaminase | 2-Oxoglutarate + L-tryptophan <-> L-glutamate + Indolepyruvate | cytosol | 2.6.1.27 | 405534.9.peg.1860 or 405534.9.peg.3189 | -
tryptophan synthase (indoleglycerol phosphate) | C-(3-Indolyl)-glycerol 3-phosphate -> Glyceraldehyde 3-phosphate + Indole | cytosol | 4.1.2.8, 4.2.1.20 | 6666666.58844.peg.1598 and 6666666.58844.peg.1599 | -
tryptophan synthase (indole) | Indole + L-serine -> H2O + L-tryptophan | cytosol | 4.2.1.122, 4.2.1.20 | 6666666.58844.peg.1598 and 6666666.58844.peg.1599 | -
anthranilate synthase 2 | chorismate + Ammonium -> anthranilate + H2O + H+ + Pyruvate | cytosol | 4.1.3.27 | 6666666.58844.peg.1593 and 6666666.58844.peg.1594 | -
3-Hydroxy-L-Kynurenine Hydrolase | H2O + 3-hydroxy-L-kynurenine -> 3-hydroxyanthranilate + L-alanine | cytosol | 3.7.1.3 | 6666666.58844.peg.2988 | -